Citrate cycle (TCA cycle) in an organism or community that the file does not name
Subsystem of CONCOCT_3 (gzampieri/syntrophy), a genome-scale metabolic model of an organism or community that the file does not name. It holds 9 reactions and 3 genes.
The model file names no subsystems; reactions are grouped by the subsystem or pathway that their identifiers have in BiGG, VMH, KEGG or MetaCyc, so a group may be only a fragment of its pathway.

1. acetyl-CoA:oxaloacetate C-acetyltransferase (thioester-hydrolysing), EC 2.3.3.16, 2.3.3.1, 4.1.3.7
   H2O + Oxaloacetate + Acetyl-CoA -> H+ + CoA + Citrate  (cytosol)
   Genes: CONCOCT_3__15588_35

2. citrate hydro-lyase (cis-aconitate-forming), EC 4.2.1.3, 4.2.1.4
   Citrate <-> H2O + cis-Aconitate  (cytosol)
   Genes: CONCOCT_3__10244_22

3. isocitrate hydro-lyase (cis-aconitate-forming), EC 4.2.1.3, 4.2.1.4
   Isocitrate <-> H2O + cis-Aconitate  (cytosol)
   Genes: CONCOCT_3__10244_22

4. isocitrate hydro-lyase (cis-aconitate-forming), EC 4.2.1.3, 4.2.1.4
   D-threo-Isocitric acid <-> H2O + cis-Aconitate  (cytosol)
   Genes: CONCOCT_3__10244_22

5. isocitrate hydro-lyase (cis-aconitate-forming), EC 4.2.1.3, 4.2.1.4
   D-erythro-Isocitric acid <-> H2O + cis-Aconitate  (cytosol)
   Genes: CONCOCT_3__10244_22

6. Isocitrate:NADP+ oxidoreductase (decarboxylating), EC 1.1.1.42
   NADP + Isocitrate <-> H+ + NADPH + Oxalosuccinate  (cytosol)
   Genes: CONCOCT_3__17140_25

7. oxalosuccinate carboxy-lyase (2-oxoglutarate-forming), EC 1.1.1.42
   H+ + Oxalosuccinate -> 2-Oxoglutarate + CO2  (cytosol)
   Genes: CONCOCT_3__17140_25

8. Isocitrate:NADP+ oxidoreductase, EC 1.1.1.42
   NADP + D-threo-Isocitric acid <-> H+ + NADPH + Oxalosuccinate  (cytosol)
   Genes: CONCOCT_3__17140_25

9. Isocitrate:NADP+ oxidoreductase, EC 1.1.1.42
   NADP + D-erythro-Isocitric acid <-> H+ + NADPH + Oxalosuccinate  (cytosol)
   Genes: CONCOCT_3__17140_25

Genes: CONCOCT_3__17140_25, CONCOCT_3__15588_35, CONCOCT_3__10244_22